Generated by homology with MetaCyc database (JunGeng/Microbiota-D3): nicotine degradation II (pyrrolidine pathway)
Organism: Ruminococcus sp. 5
3 reactions and 1 gene.

- pseudooxynicotine + oxygen + H2O -> 4-oxo-4-(pyridin-3-yl)butanal + hydrogen peroxide + methylamine in the system. pesudooxynicotine oxidase;pseudooxynicotine oxidase (EC 1.4.3.24), encoded by WP_008704417.1. Rhea 33904.
- 4-oxo-4-(pyridin-3-yl)butanal + NADP+ + H2O -> 4-oxo-4-(3-pyridyl)-butanoate + NADPH + 2 H+ in the system. 3-succinoylsemialdehyde-pyridine dehydrogenase (EC 1.2.1.83), encoded by WP_008704417.1. Rhea 34216.
- an oxidized electron carrier + (S)-nicotine -> N-methylmyosmine + A(H2) in the system. nicotine dehydrogenase, encoded by WP_008704417.1. PMID 19060159.